Organism: Homo sapiens
Category: Metabolic

Description
A triglyceride (TG, triacylglycerol, TAG, or triacylglyceride) is an ester derived from glycerol and three fatty acids. Triglycerides are the main constituents of body fat in humans and other animals, as well as vegetable fat. They are also present in the blood to enable the bidirectional transference of adipose fat and blood glucose from the liver, and are a major component of human skin oils. (Wikipedia) De novo biosynthesis of triglycerides is also known as the phosphatidic acid pathway, and it is mainly associated with the liver and adipose tissue. All membrane-localized enzymes are coloured dark green in the image. First, dihydroxyacetone phosphate (or glycerone phosphate) from glycolysis is used by the cytosolic enzyme glycerol-3-phosphate dehydrogenase [NAD(+)] to synthesize sn-glycerol 3-phosphate. Second, the mitochondrial outer membrane enzyme glycerol-3-phosphate acyltransferase esterifies an acyl-group to the sn-1 position of sn-glycerol 3-phosphate to form 1-acyl-sn-glycerol 3-phosphate (lysophosphatidic acid or LPA). The next three steps are localized to the endoplasmic reticulum membrane. The enzyme 1-acyl-sn-glycerol-3-phosphate acyltransferase converts LPA into phosphatidic acid (1,2-diacyl-sn-glycerol 3-phosphate) by esterifying an acyl-group to the sn-2 position of the glycerol backbone. Next, magnesium-dependent phosphatidate phosphatase catalyzes the conversion of phosphatidic acid into diacylglycerol. Last, the enzyme diacylglycerol O-acyltransferase synthesizes triacylglycerol from diacylglycerol and a fatty acyl-CoA.

Steps
1. NADH + Dihydroxyacetone phosphate + Hydrogen Ion => NAD + Glycerol 3-phosphate; catalyst: Glycerol-3-phosphate dehydrogenase [NAD(+)], cytoplasmic (GPD1)
2. Tetradecanoyl-CoA + Glycerol 3-phosphate => Coenzyme A + LPA(14:0/0:0); catalyst: Glycerol-3-phosphate acyltransferase 1, mitochondrial (GPAM)
3. Linoleoyl-CoA + LPA(14:0/0:0) => Coenzyme A + PA(14:0/18:2(9Z,12Z)); catalyst: 1-acyl-sn-glycerol-3-phosphate acyltransferase alpha (AGPAT1)
4. Water + PA(14:0/18:2(9Z,12Z)) => DG(14:0/18:2(9Z,12Z)/0:0) + Phosphate; catalyst: Phosphatidate phosphatase LPIN1 (LPIN1)
5. DG(14:0/18:2(9Z,12Z)/0:0) + Docosadienoyl-CoA => Coenzyme A + TG(14:0/18:2(9Z,12Z)/22:2(13Z,16Z)); catalyst: Diacylglycerol O-acyltransferase 1 (DGAT1)

Linked pathways
Glycolysis via Dihydroxyacetone phosphate

Proteins
Glycerol-3-phosphate acyltransferase 1, mitochondrial (GPAM, Q9HCL2); Glycerol-3-phosphate dehydrogenase [NAD(+)], cytoplasmic (GPD1, P21695); 1-acyl-sn-glycerol-3-phosphate acyltransferase alpha (AGPAT1, Q99943); Diacylglycerol O-acyltransferase 1 (DGAT1, O75907); Phosphatidate phosphatase LPIN1 (LPIN1, Q14693)

Metabolites
Coenzyme A; DG(14:0/18:2(9Z,12Z)/0:0); Dihydroxyacetone phosphate; Docosadienoyl-CoA; Glycerol 3-phosphate; Hydrogen Ion; LPA(14:0/0:0); Linoleoyl-CoA; NAD; NADH; PA(14:0/18:2(9Z,12Z)); Phosphate; TG(14:0/18:2(9Z,12Z)/22:2(13Z,16Z)); Tetradecanoyl-CoA; Water

References
PMID 18238778, PMID 21873652, PMID 16214399, PMID 8944226, PMID 24549054, PMID 7772607, PMID 14702039, PMID 17974005

Pathway: De Novo Triacylglycerol Biosynthesis TG(14:0/18:2(9Z,12Z)/22:2(13Z,16Z)) (SMP0016617, PW017492)